Model Exported from COBRA Toolbox (emilpaulitz/PCM): PRPP synthesis
Organism: an organism or community that the file does not name
4 reactions and 4 genes.

1. R5P diphosphokinase (R5PDPK_h_EXP_1), EC 2.7.6.1
   Adenosine 5-triphosphate + D-Ribose 5-phosphate -> Adenosine 5-monophosphate + H+, proton + 5-Phosphoribosyl 1-pyrophosphate  (chloroplast)
   Genes: ATTsu_0_1G19590
   KEGG R01049

2. R5P diphosphokinase (R5PDPK_h_EXP_2), EC 2.7.6.1
   Adenosine 5-triphosphate + D-Ribose 5-phosphate -> Adenosine 5-monophosphate + H+, proton + 5-Phosphoribosyl 1-pyrophosphate  (chloroplast)
   Genes: ATTsu_0_1G38990
   KEGG R01049

3. R5P diphosphokinase (R5PDPK_h_EXP_3), EC 2.7.6.1
   Adenosine 5-triphosphate + D-Ribose 5-phosphate -> Adenosine 5-monophosphate + H+, proton + 5-Phosphoribosyl 1-pyrophosphate  (chloroplast)
   Genes: ATTsu_0_2G34520
   KEGG R01049

4. R5P diphosphokinase (R5PDPK_h_EXP_4), EC 2.7.6.1
   Adenosine 5-triphosphate + D-Ribose 5-phosphate -> Adenosine 5-monophosphate + H+, proton + 5-Phosphoribosyl 1-pyrophosphate  (chloroplast)
   Genes: ATTsu_0_2G43710
   KEGG R01049